Lactobacillus brevis strain Lb1595 (Tjmoutinho/Lactobacillus): Nicotinate and nicotinamide metabolism
Organism: Levilactobacillus brevis
12 reactions and 9 genes.
The model file names no subsystems; reactions are grouped by the subsystem or pathway that their identifiers have in BiGG, VMH, KEGG or MetaCyc, so a group may be only a fragment of its pathway.

- ATP + NAD <=> NADP + ADP + H+ in the cytosol. ATP:NAD+ 2'-phosphotransferase (EC 2.7.1.23), encoded by 1580__SBML_DOT?SBML_DOT__peg_._154.
- H2O + Nicotinate ribonucleotide => Phosphate + Nicotinate D-ribonucleoside in the cytosol. Nicotinate D-ribonucleotide phosphohydrolase (EC 3.1.3.5), encoded by 1580__SBML_DOT?SBML_DOT__peg_._1665.
- Phosphate + Nicotinate D-ribonucleoside <=> H+ + Niacin + Ribose 1-phosphate in the cytosol. Nicotinate D-ribonucleoside:orthophosphate ribosyltransferase (EC 2.4.2.1), encoded by 1580__SBML_DOT?SBML_DOT__peg_._2460.
- PPi + Nicotinate ribonucleotide <=> PRPP + Niacin in the cytosol. Nicotinate D-ribonucleotide:diphosphate phosphoribosyltransferase (EC 2.4.2.11), encoded by 1580__SBML_DOT?SBML_DOT__peg_._1366.
- H+ + PRPP + Quinolinate => CO2 + PPi + Nicotinate ribonucleotide in the cytosol. Nicotinate-nucleotide:pyrophosphate phosphoribosyltransferase (carboxylating) (EC 2.4.2.19), encoded by 1580__SBML_DOT?SBML_DOT__peg_._1348.
- ATP + Nicotinate ribonucleotide <=> PPi + Deamido-NAD in the cytosol. ATP:nicotinamide-nucleotide adenylyltransferase (EC 2.7.7.1, 2.7.7.18), encoded by 1580__SBML_DOT?SBML_DOT__peg_._2047 or 1580__SBML_DOT?SBML_DOT__peg_._2047.
- ATP + NH3 + Deamido-NAD => NAD + PPi + AMP + 2 H+ in the cytosol. deamido-NAD+:ammonia ligase (AMP-forming) (EC 6.3.1.5, 6.3.5.1), encoded by 1580__SBML_DOT?SBML_DOT__peg_._1367.
- Phosphate + N-Ribosylnicotinamide <=> H+ + Nicotinamide + Ribose 1-phosphate in the cytosol. N-Ribosylnicotinamide:orthophosphate ribosyltransferase (EC 2.4.2.1), encoded by 1580__SBML_DOT?SBML_DOT__peg_._2460.
- H2O + Nicotinamide => NH3 + Niacin in the cytosol. Nicotinamide amidohydrolase (EC 3.5.1.19, 3.5.1.4), encoded by 1580__SBML_DOT?SBML_DOT__peg_._1045.
- H2O + Nicotinamide ribonucleotide => Phosphate + N-Ribosylnicotinamide in the cytosol. Nicotinamide ribonucleotide phosphohydrolase (EC 3.1.3.5), encoded by 1580__SBML_DOT?SBML_DOT__peg_._1665.
- ATP + N-Ribosylnicotinamide <=> ADP + H+ + Nicotinamide ribonucleotide in the cytosol. ATP:N-ribosylnicotinamide 5'-phosphotransferase (EC 2.7.1.22), encoded by 1580__SBML_DOT?SBML_DOT__peg_._14.
- ATP + Nicotinamide ribonucleotide <=> NAD + PPi in the cytosol. ATP:nicotinamide-nucleotide adenylyltransferase (EC 2.7.7.1, 2.7.7.18), encoded by 1580__SBML_DOT?SBML_DOT__peg_._2047.